Pyrimidine metabolism in an organism or community that the file does not name
Subsystem of SRR9275104.asm1 (Gibbons-Lab/2021_microbiome_course_data), a genome-scale metabolic model of an organism or community that the file does not name. It holds 7 reactions and 5 genes.
The model file names no subsystems; reactions are grouped by the subsystem or pathway that their identifiers have in BiGG, VMH, KEGG or MetaCyc, so a group may be only a fragment of its pathway.

- DCMP + H2O + H+ -> DUMP + Ammonium in the cytosol. DCMP deaminase (EC 3.5.4.12), encoded by k141_30_22. Rhea 22924, 22925; KEGG R01663; MetaNetX MNXR97185.
- CTP + H2O + H+ -> Ammonium + UTP in the cytosol. DCTP deaminase (EC 3.5.4.13), encoded by k141_19_7. Rhea 30335, 30336; KEGG R00568; MetaNetX MNXR97202.
- Reduced FMN + UTP -> DUTP + FMN C17H19N4O9P + H2O in the cytosol. RNTR4_2, encoded by k141_34_20.
- 5,6-dihydrouracil + H2O -> N-Carbamoyl-beta-alanine + H+ in the cytosol. Dihydropyrimidinase (EC 3.5.2.2), no gene assigned. Rhea 16121, 16122; KEGG R02269; MetaNetX MNXR97432.
- N-Carbamoyl-beta-alanine + H2O + 2 H+ -> Beta-Alanine + CO2 + Ammonium in the cytosol. Beta-ureidopropionase (EC 3.5.1.6), encoded by k141_46_237. Rhea 11184, 11185; KEGG R00905; MetaNetX MNXR96347.
- H+ + IDP + Phosphoenolpyruvate -> ITP + Pyruvate in the cytosol. Pyruvate kinase(5) (EC 2.7.1.40), encoded by k141_56_23. KEGG R00724; MetaNetX MNXR103374.
- CTP + Reduced FMN -> DCTP + FMN C17H19N4O9P + H2O in the cytosol. RNTR3_2, encoded by k141_34_20.